One subsystem of AGORA2 Enterococcus faecalis UAA903, a genome-scale metabolic model of Enterococcus faecalis UAA903, version 2.01: 3 reactions and 3 genes.

1. Superoxide Dismutase, EC 1.15.1.1
   2 proton + 2 superoxide => Hydrogen peroxide + O2  (cytosol)
   Genes: SCK_RS05390

2. hydrogen peroxide reductase (thioredoxin), EC 1.11.1.7
   Hydrogen peroxide + Reduced thioredoxin => 2 Water + Oxidized thioredoxin  (cytosol)
   Genes: SCK_RS10270

3. Hydrogen-Peroxide:Hydrogen-Peroxide Oxidoreductase Ec:1.11.1.6
   2 Hydrogen peroxide => 2 Water + O2  (cytosol)
   Genes: SCK_RS10865

Genes: SCK_RS05390, SCK_RS10270, SCK_RS10865

Subsystem: ROS detoxification